Serinicoccus-marinus (paromita98/RECONSTRUCTION-OF-GENOME-SCALE-METABOLIC-MODEL): 3-hydroxypropanoate/4-hydroxybutanate cycle
Organism: Serinicoccus marinus
34 reactions and 13 genes.

1. carbonate hydro-lyase (carbon-dioxide-forming) (rxn00102_c0), EC 4.2.1.1
   H+ + H2CO3 <=> H2O + CO2  (cytosol)
   Genes: NZ_CP043808_1_2615216_2613993

2. Acetyl-CoA:acetyl-CoA C-acetyltransferase (rxn00178_c0), EC 2.3.1.9
   2 Acetyl-CoA <=> CoA + Acetoacetyl-CoA  (cytosol)
   Genes: NZ_CP043808_1_1685026_1683836 or NZ_CP043808_1_2551709_2550525 or NZ_CP043808_1_568861_567644

3. (S)-3-Hydroxybutanoyl-CoA:NAD+ oxidoreductase (rxn01451_c0), EC 1.1.1.35
   NAD + (S)-3-Hydroxybutyryl-CoA <=> H+ + NADH + Acetoacetyl-CoA  (cytosol)
   Genes: NZ_CP043808_1_235633_234791 or NZ_CP043808_1_659720_661366

4. 3-oxopropanoate:NADP+ oxidoreductase (CoA-malonylating) (rxn00532_c0), EC 1.2.1.18
   NADP + CoA + 3-Oxopropanoate <=> H+ + NADPH + Malonyl-CoA  (cytosol)

5. butanoyl-CoA:acetyl-CoA C-butanoyltransferase (rxn00874_c0), EC 2.3.1.9, 2.3.1.16
   Acetyl-CoA + Butyryl-CoA <=> CoA + 3-Oxohexanoyl-CoA  (cytosol)
   Genes: NZ_CP043808_1_2551709_2550459 or NZ_CP043808_1_568861_567644

6. (S)-Hydroxyhexanoyl-CoA:NAD+ oxidoreductase (rxn03249_c0), EC 1.1.1.211
   NAD + (S)-Hydroxyhexanoyl-CoA <=> H+ + NADH + 3-Oxohexanoyl-CoA  (cytosol)
   Genes: NZ_CP043808_1_235633_234791 or NZ_CP043808_1_659720_661366

7. (S)-3-Hydroxybutanoyl-CoA hydro-lyase (rxn02167_c0), EC 4.2.1.150
   (S)-3-Hydroxybutyryl-CoA <=> H2O + Crotonyl-CoA  (cytosol)

8. (3R)-3-Hydroxybutanoyl-CoA hydro-lyase (rxn02168_c0), EC 4.2.1.150
   (R)-3-Hydroxybutanoyl-CoA <=> H2O + Crotonyl-CoA  (cytosol)

9. rxn03874 (rxn03874_c0), EC 4.2.1.150
   H2O + H+ + Crotonyl-CoA <=> 3-Hydroxybutanoyl-CoA  (cytosol)

10. 3-Hydroxypropionyl-CoA hydro-lyase (rxn02181_c0), EC 4.2.1.17
   3-Hydroxypropanoyl-CoA <=> H2O + Acrylyl-CoA  (cytosol)

11. propanoyl-CoA:NADP+ 2-oxidoreductase (rxn00668_c0), EC 1.3.1.84
   NADPH + Acrylyl-CoA => NADP + Propionyl-CoA  (cytosol)
   Genes: NZ_CP043808_1_1413204_1414136

12. Propanoyl-CoA:carbon-dioxide ligase (ADP-forming) (rxn01355_c0), EC 6.4.1.3
   ATP + H2CO3 + Propionyl-CoA => Phosphate + H+ + ADP + D-methylmalonyl-CoA  (cytosol)
   Genes: NZ_CP043808_1_2273095_2271815 or NZ_CP043808_1_865938_864358

13. (S)-3-Hydroxyhexadecanoyl-CoA:NAD+ oxidoreductase (rxn03239_c0), EC 1.1.1.211
   NAD + (S)-3-Hydroxyhexadecanoyl-CoA <=> H+ + NADH + 3-Oxopalmitoyl-CoA  (cytosol)
   Genes: NZ_CP043808_1_235633_234791 or NZ_CP043808_1_659720_661366

14. (S)-3-Hydroxydodecanoyl-CoA:NAD+ oxidoreductase (rxn03242_c0), EC 1.1.1.211
   NAD + (S)-3-Hydroxydodecanoyl-CoA <=> H+ + NADH + 3-Oxododecanoyl-CoA  (cytosol)
   Genes: NZ_CP043808_1_235633_234791 or NZ_CP043808_1_659720_661366

15. (S)-Hydroxydecanoyl-CoA:NAD+ oxidoreductase (rxn03244_c0), EC 1.1.1.211
   NAD + (S)-Hydroxydecanoyl-CoA <=> H+ + NADH + 3-Oxodecanoyl-CoA  (cytosol)
   Genes: NZ_CP043808_1_235633_234791 or NZ_CP043808_1_659720_661366

16. (S)-Hydroxyoctanoyl-CoA:NAD+ oxidoreductase (rxn03246_c0), EC 1.1.1.211
   NAD + (S)-Hydroxyoctanoyl-CoA <=> H+ + NADH + 3-Oxooctanoyl-CoA  (cytosol)
   Genes: NZ_CP043808_1_235633_234791 or NZ_CP043808_1_659720_661366

17. 3alpha,7alpha,24-trihydroxy-5beta-cholestanoyl-CoA:NAD+ oxidoreductase (rxn03287_c0), EC 1.1.1.35
   NAD + 3alpha,7alpha,24-Trihydroxy-5beta-cholestanoyl-CoA <=> H+ + NADH + 3alpha,7alpha-Dihydroxy-5beta-24-oxocholestanoyl-CoA  (cytosol)
   Genes: NZ_CP043808_1_235633_234791 or NZ_CP043808_1_659720_661366

18. 3alpha,7alpha,12alpha,24-tetrahydroxy-5beta-cholestanoyl-CoA:NAD+ oxidoreductase (rxn03289_c0), EC 1.1.1.35
   NAD + 3alpha,7alpha,12alpha,24-Tetrahydroxy-5beta-cholestanoyl-CoA <=> H+ + NADH + 3alpha,7alpha,12alpha-Trihydroxy-5beta-24-oxocholestanoyl-CoA  (cytosol)
   Genes: NZ_CP043808_1_235633_234791 or NZ_CP043808_1_659720_661366

19. 3alpha,7alpha,12alpha,24-tetrahydroxy-5beta-cholestanoyl-CoA:NAD+ oxidoreductase (rxn15495_c0), EC 1.1.1.35
   NAD + (24R,25R)-3alpha,7alpha,12alpha,24-Tetrahydroxy-5beta-cholestan-26- oyl-CoA <=> H+ + NADH + 3alpha,7alpha,12alpha-Trihydroxy-5beta-24-oxocholestanoyl-CoA  (cytosol)
   Genes: NZ_CP043808_1_235633_234791 or NZ_CP043808_1_659720_661366

20. (3S)-3-Hydroxyacyl-CoA:NAD+ oxidoreductase (rxn03860_c0), EC 1.1.1.35
   NAD + (Hydroxymethylphenyl)succinyl-CoA <=> H+ + NADH + Benzoylsuccinyl-CoA  (cytosol)
   Genes: NZ_CP043808_1_235633_234791 or NZ_CP043808_1_659720_661366

21. (S)-3-hydroxyacyl-CoA:NAD+ oxidoreductase (rxn04750_c0), EC 1.1.1.35
   H+ + NADH + 3-Oxoadipyl-CoA => NAD + (3S)-3-Hydroxyadipyl-CoA  (cytosol)
   Genes: NZ_CP043808_1_235633_234791 or NZ_CP043808_1_659720_661366

22. Acetyl-CoA carbon-dioxide ligase (rxn05321_c0), EC 2.1.3.15
   Acetyl-CoA + carboxybiotin => Malonyl-CoA + BIOT  (cytosol)
   Genes: NZ_CP043808_1_2273098_2271815 or NZ_CP043808_1_865938_864358

23. (3S)-3-Hydroxyacyl-CoA:NAD+ oxidoreductase (rxn06037_c0), EC 1.1.1.211
   NAD + (S)-3-Hydroxyacyl-CoA <=> H+ + NADH + 3-Oxoacyl-CoA  (cytosol)
   Genes: NZ_CP043808_1_235633_234791 or NZ_CP043808_1_659720_661366

24. (S)-3-Hydroxytetradecanoyl-CoA:NAD+ oxidoreductase (rxn06777_c0), EC 1.1.1.211
   H+ + NADH + 3-Oxotetradecanoyl-CoA => NAD + (S)-3-Hydroxytetradecanoyl-CoA  (cytosol)
   Genes: NZ_CP043808_1_235633_234791 or NZ_CP043808_1_659720_661366

25. rxn07680 (rxn07680_c0), EC 1.1.1.211
   NAD + 3-Hydroxy-OPC8-CoA <=> H+ + NADH + 3-Oxo-OPC8-CoA  (cytosol)
   Genes: NZ_CP043808_1_235633_234791 or NZ_CP043808_1_659720_661366

26. rxn07684 (rxn07684_c0), EC 1.1.1.211
   NAD + 3-Hydroxy-OPC6-CoA <=> H+ + NADH + 3-Oxo-OPC6-CoA  (cytosol)
   Genes: NZ_CP043808_1_235633_234791 or NZ_CP043808_1_659720_661366

27. rxn07688 (rxn07688_c0), EC 1.1.1.211
   NAD + 3-Hydroxy-OPC4-CoA <=> H+ + NADH + 3-Oxo-OPC4-CoA  (cytosol)
   Genes: NZ_CP043808_1_235633_234791 or NZ_CP043808_1_659720_661366

28. 3-hydroxy-5-methylhex-4-enoyl-CoA:NAD+ oxidoreductase (rxn07883_c0), EC 1.1.1.35
   NAD + 3-Hydroxy-5-methylhex-4-enoyl-CoA <=> H+ + NADH + 5-Methyl-3-oxo-4-hexenoyl-CoA  (cytosol)
   Genes: NZ_CP043808_1_235633_234791 or NZ_CP043808_1_659720_661366

29. 3-hydroxyacyl-CoA dehydrogenase (3-oxooctadecanoyl-CoA) (rxn08700_c0), EC 1.1.1.35
   NAD + (S)-3-Hydroxyoctadecanoyl-CoA => H+ + NADH + 3-Oxostearoyl-CoA  (cytosol)
   Genes: NZ_CP043808_1_235633_234791 or NZ_CP043808_1_659720_661366

30. butanoyl-CoA:carbon-dioxide ligase (ADP-forming) (rxn14157_c0), EC 6.4.1.3
   4 H+ + ATP + H2CO3 + Butyryl-CoA => Phosphate + ADP + Ethylmalonyl-CoA  (cytosol)
   Genes: NZ_CP043808_1_2273095_2271815 or NZ_CP043808_1_865938_864358

31. 3-Hydroxy-2-methylpropanoate:NAD+ oxidoreductase (rxn15510_c0), EC 1.1.1.35
   NAD + (2R)-3-hydroxy-2-methylpropanoate <=> H+ + NADH + (2S)-2-methyl-3-oxopropanoate  (cytosol)
   Genes: NZ_CP043808_1_235633_234791 or NZ_CP043808_1_659720_661366

32. 4-hydroxybutyrate:CoA ligase (AMP-forming) (rxn16139_c0), EC 6.2.1.40
   ATP + CoA + 4-Hydroxybutanoate => PPi + H+ + AMP + 4-Hydroxybutyryl-CoA  (cytosol)
   Genes: NZ_CP043808_1_2447618_2446131

33. biotin-carboxyl-carrier-protein:carbon-dioxide ligase (ADP-forming) (rxn06672_c0), EC 6.3.4.14
   ATP + H2CO3 + Holo-[carboxylase] => Phosphate + H+ + ADP + Carboxybiotin-carboxyl-carrier protein  (cytosol)
   Genes: NZ_CP043808_1_2275202_2276317

34. Acetyl-CoA:carbon-dioxide ligase (ADP-forming) (rxn06673_c0), EC 2.1.3.15
   Acetyl-CoA + Carboxybiotin-carboxyl-carrier protein => Malonyl-CoA + Holo-[carboxylase]  (cytosol)
   Genes: NZ_CP043808_1_2273098_2271815 or NZ_CP043808_1_865938_864358